MegaModel for ASV01255;seqs=8684;samples=88 from 1 members (ModelSEED/MicrobiomeNotebooks), a genome-scale metabolic model of an organism or community that the file does not name: subsystems with one or two reactions
The model file names no subsystems; reactions are grouped by the subsystem or pathway that their identifiers have in BiGG, VMH, KEGG or MetaCyc, so a group may be only a fragment of its pathway.

Lysine metabolism
- LL-2,6-Diaminoheptanedioate + 2-Oxoglutarate <=> L-glutamate + Water + 2,3,4,5-Tetrahydrodipicolinate + proton in the cytosol. L,L-diaminopimelate aminotransferase (EC 2.6.1.83), encoded by NSB1T_RS16630.
- L-2-Amino-6-oxopimelate => Water + proton + 2,3,4,5-Tetrahydrodipicolinate in the cytosol. L-2-Amino-6-oxopimelate conversion to 2,3,4,5-Tetrahydrodipicolinate (spontaneous), no gene assigned.

Aminobenzoate degradation
- 4-nitrophenyl phosphate(2-) + Water => 4-Hydroxynitrobenzene, p-Nitrophenol + proton + hydrogenphosphate in the cytosol. 4-Nitrophenyl phosphate phosphohydrolase (EC 3.1.3.1, 3.1.3.2, 3.1.3.41), encoded by NSB1T_RS20940 or NSB1T_RS25365.

Purine catabolism
- 5-amino-1-(5-phospho-D-ribosyl)imidazole-4-carboxylate + proton => 5-amino-1-(5-phospho-D-ribosyl)imidazole + Carbon dioxide in the cytosol. 5aizc decarboxylase (EC 4.1.1.21), encoded by (unknown gene and NSB1T_RS27650) or NSB1T_RS27650.
- Diphosphate + Xanthosine 5-phosphate <=> 5-Phospho-alpha-D-ribose 1-diphosphate + Xanthine in the cytosol. Xanthine phosphoribosyltransferase, reversible (EC 2.4.2.22, 2.4.2.8), encoded by NSB1T_RS22140 or NSB1T_RS26190.

Propanoate metabolism
- Acetoacetate + ATP + Coenzyme A => Acetoacetyl-CoA + AMP + Diphosphate in the cytosol. Acetoacetyl Coenzyme A:Acetate Coa-Transferase (EC 6.2.1.16), encoded by unknown gene and (NSB1T_RS19670 or NSB1T_RS28555 or NSB1T_RS24595 or NSB1T_RS26210).
- Succinyl-CoA <=> (R)-methylmalonyl-CoA(5-) in the cytosol. Methylmalonyl-CoA mutase (EC 5.4.99.2), encoded by NSB1T_RS24210.

Pentose and glucuronate interconversions
- L-arabinitol + Nicotinamide adenine dinucleotide phosphate <=> L-arabinose + proton + Nicotinamide adenine dinucleotide phosphate - reduced in the cytosol. L-arabinitol:NADP oxidoreductase (EC 1.1.1.21), encoded by NSB1T_RS19020.

beta-Alanine metabolism
- 4-Aminobutanal + Water + Nicotinamide adenine dinucleotide phosphate <=> 4-Aminobutanoate + 2 proton + Nicotinamide adenine dinucleotide phosphate - reduced in the cytosol. 4-Aminobutyraldehyde:nad[c]+ oxidoreductase (EC 1.2.1.3), encoded by NSB1T_RS16830.
- beta-Aminopropion aldehyde + Water + Nicotinamide adenine dinucleotide => beta-alanine + 2 proton + Nicotinamide adenine dinucleotide - reduced in the cytosol. Beta-Aminopropion Aldehyde:NAD+ Oxidoreductase, encoded by NSB1T_RS16830.

Energy Production and Conversion
- Pyruvate + proton + Thiamine diphosphate => Carbon dioxide + Hydroxy ethyl Thiamin diphosphate in the cytosol. pyruvatethiamin diphosphate acetaldehydetransferase (EC 2.2.1.6), encoded by NSB1T_RS23695 and (NSB1T_RS23690 or NSB1T_RS17535).

Amino Acid Metabolism
- (S)-2-Acetolactate + Thiamine diphosphate <=> Hydroxy ethyl Thiamin diphosphate + Pyruvate in the cytosol. 2-Acetolactate pyruvate-lyase (carboxylating) (EC 2.2.1.6), encoded by NSB1T_RS23695 and (NSB1T_RS23690 or NSB1T_RS17535).
- Glyceraldehyde 3-phosphate + L-glutamine + D-ribulose 5-phosphate(2-) => Pyridoxal 5-phosphate + L-glutamate + 3 Water + proton + hydrogenphosphate in the cytosol. Pyridoxine biosynthesis glutamine amidotransferase (EC 2.4.2.-), no gene assigned.

UREA CYCLE
- N(2)-acetyl-L-ornithine + Water <=> Ornithine + Acetate in the cytosol. Acetylornithine deacetylase, reversible (EC 3.5.1.14, 3.5.1.16), encoded by NSB1T_RS24590.

Vitamin B12 metabolism
- Adenosyl cobinamide + GTP => GDP + Adenosyl cobinamide phosphate + proton in the cytosol. Adenosyl cobinamide kinase (GTP) (EC 2.7.1.156), no gene assigned.

Phosphonate and phosphinate metabolism
- (2-Aminoethyl)phosphonate + Pyruvate => L-alanine + Phosphonoacetaldehyde in the cytosol. 2 aminoethylphosphonate pyruvate transaminase (EC 2.6.1.37), encoded by NSB1T_RS16575.

Aminosugars metabolism
- N,N-diacetylchitobiose + Water <=> 2 N-acetyl-D-glucosamine in the cytosol. Hexosaminidase (EC 3.2.1.52), encoded by NSB1T_RS27765 or NSB1T_RS25185 or NSB1T_RS25180.
- UDP-N-acetyl-alpha-D-glucosamine(2-) <=> UDP-N-acetyl-D-galactosamine(2-) in the cytosol. UDP-N-Acetylglucosamine 4-Epimerase (EC 5.1.3.7), encoded by NSB1T_RS17540 or NSB1T_RS23820.

Thiamine metabolism
- 5-amino-1-(5-phospho-D-ribosyl)imidazole + Water => 4-Amino-5-hydroxymethyl-2-methylpyrimidine + glycolaldehyde + 0.5 O2 + hydrogenphosphate in the cytosol. 4-amino-5-hydroxymethyl-2-methylpyrimidine synthetase, encoded by NSB1T_RS21150.
- Thiamin + ATP => AMP + proton + Thiamine diphosphate in the cytosol. Thiamin Pyrophosphokinase (Ec 2.7.6.2), encoded by NSB1T_RS27605.

Ubiquinone and other terpenoid-quinone biosynthesis
- Menaquinone 7 + S-Adenosyl-L-homocysteine + proton => 2-Demethylmenaquinone 7 + S-Adenosyl-L-methionine in the cytosol. S-adenosylmethione:2-demthylmenaquinone methyltransferase (menaquinone 7), reversed (EC 2.1.1.163), no gene assigned.
- Isochorismate + 2-Oxoglutarate + proton => 2-Succinyl-5-enolpyruvyl-6-hydroxy-3-cyclohexene-1-carboxylate + Carbon dioxide in the cytosol. 2-succinyl-5-enolpyruvyl-6-hydroxy-3-cyclohexene-1-carboxylic-acid synthase (EC 2.2.1.9), encoded by NSB1T_RS24775.

Phenylalanine, tyrosine and tryptophan biosynthesis
- chorismate + Ammonium => anthranilate + Water + proton + Pyruvate in the cytosol. anthranilate synthase 2 (EC 4.1.3.27), encoded by NSB1T_RS19100 and NSB1T_RS19095.
- N-(5-Phospho-D-ribosyl)anthranilate <=> 1-(2-Carboxyphenylamino)-1-deoxy-D-ribulose 5-phosphate in the cytosol. phosphoribosylanthranilate isomerase (EC 5.3.1.24), encoded by NSB1T_RS19115.

Urea cycle/amino group metabolism
- L-arginine + Water => Urea + Ornithine in the cytosol. Arginase (EC 3.5.3.1), encoded by NSB1T_RS15545.

Respiration
- ADP [cytosol] + 4 proton [periplasm] + hydrogenphosphate [cytosol] => ATP [cytosol] + Water [cytosol] + 3 proton [cytosol]. ATP synthase (four protons for one ATP), periplasmatic, no gene assigned.
- 4.5 proton [cytosol] + Nicotinamide adenine dinucleotide - reduced [cytosol] + Ubiquinone-8 [cytosol] => 3.5 proton [periplasm] + Nicotinamide adenine dinucleotide [cytosol] + Ubiquinol-8 [cytosol]. NADH dehydrogenase (ubiquinone-8 & 3.5 protons), periplasmatic, no gene assigned.

Biotin metabolism
- Holocarboxylase (biotin covalent bound to Lys residue of apoC) + ATP + Bicarbonate => ADP + Carboxybiotin-carboxyl-carrier protein + proton + hydrogenphosphate in the cytosol. biotin-carboxyl-carrier-protein:carbon-dioxide ligase (ADP-forming), encoded by unknown genes and NSB1T_RS24080 and NSB1T_RS24075.

Alternate Carbon and Nitrogen source, Amines and Polyamines Metabolism
- Choline sulfate + Water => Choline + sulfate + proton in the cytosol. Choline sulfate sulfohydrolase (EC 3.1.6.6), encoded by NSB1T_RS28190.

Lysine biosynthesis
- N6-Acetyl-LL-2,6-diaminoheptanedioate + Water <=> LL-2,6-Diaminoheptanedioate + Acetate in the cytosol. N-acetyl-L,L-diaminopimelate deacetylase (EC 3.5.1.47), encoded by NSB1T_RS28455.

Pyrimidine metabolism
- dCMP + Water + proton <=> dUMP + Ammonium in the cytosol. DCMP Deaminase (EC 3.5.4.12), encoded by NSB1T_RS21665.
- ITP(3-) + Uridine => proton + IDP(3-) + UMP in the cytosol. uridine kinase (ITP:Uridine) (EC 2.7.1.48), encoded by NSB1T_RS27685 or NSB1T_RS25645.

Glyoxylate and dicarboxylate metabolism
- 4-hydroxy-2-oxoglutarate(2-) <=> glyoxylate + Pyruvate in the cytosol. 2-dehydro-3-deoxy-phosphogluconate aldolase (EC 4.1.2.14), encoded by NSB1T_RS25535 and NSB1T_RS25535.
- glyoxylate + Water + Nicotinamide adenine dinucleotide => oxalate(2-) + 2 proton + Nicotinamide adenine dinucleotide - reduced in the cytosol. Glyoxylate Oxidase, encoded by NSB1T_RS16830.

Coenzymes and prosthetic groups
- 2-Demethylmenaquinone 7 + Carbon dioxide + Nicotinamide adenine dinucleotide - reduced + Diphosphate => all-trans-Heptaprenyl diphosphate + 1,4-Dihydroxy-2-naphthoate + Nicotinamide adenine dinucleotide in the cytosol. 1,4-dihydroxy-2-naphthoate polyprenyltransferase (EC 2.5.1.74), no gene assigned.

Vitamins and Cofactor Biosynthesis
- O-Succinylbenzoyl-CoA + proton => 1,4-Dihydroxy-2-naphthoyl-CoA + Water in the cytosol. 1,4-dihydroxy-2-naphthoyl-CoA synthase, encoded by NSB1T_RS24770.

Folate biosynthesis
- Dihydroneopterin => 2-Amino-4-hydroxy-6-hydroxymethyl-7,8-dihydropteridine + glycolaldehyde in the cytosol. dihydroneopterin aldolase (EC 4.1.2.25), encoded by NSB1T_RS25425.
- 2-Amino-4-hydroxy-6-hydroxymethyl-7,8-dihydropteridine + 4-Aminobenzoate => Dihydropteroate + Water in the cytosol. dihydropteroate synthase (EC 2.5.1.15), encoded by NSB1T_RS19730.

Riboflavin metabolism
- 2,5-Diamino-6-hydroxy-4-(5-phosphoribosylamino)-pyrimidine + Water + proton => 5-Amino-6-(5-phosphoribosylamino)uracil + Ammonium in the cytosol. diaminohydroxyphosphoribosylaminopyrimidine deaminase (EC 3.5.4.26), encoded by NSB1T_RS28120 and NSB1T_RS28120.

Fatty acid activation
- Hexadecenoate (n-C16:1) + ATP + Coenzyme A <=> Hexadecenoyl-CoA (n-C16:1CoA) + AMP + Diphosphate in the cytosol. Fatty-Acid- Coenzyme A Ligase (Hexadecenoate), encoded by NSB1T_RS19670 or NSB1T_RS28555 or NSB1T_RS24595 or NSB1T_RS26210.

Porphyrin and chlorophyll metabolism
- 4 Fe2+ + 4 proton + O2 => 4 Fe3+ + 2 Water in the cytosol. Ferroxidase (EC 1.16.3.1), encoded by NSB1T_RS20250.

Cholesterol metabolism
- Farnesyl diphosphate + Isopentenyl diphosphate => 2-trans,6-trans,10-trans-geranylgeranyl diphosphate(3-) + Diphosphate in the cytosol. Farnesyltranstransferase (EC 2.5.1.29), encoded by NSB1T_RS18080 or NSB1T_RS18855.

N-Glycan biosynthesis
- Farnesyl diphosphate + Isopentenyl diphosphate => trans,trans,cis-Geranylgeranyl diphosphate + Diphosphate in the cytosol. Farnesyltranstransferase (Trans, Trans, Cis-Geranylgeranyl Diphosphate-Generating) (EC 2.5.1.-), encoded by NSB1T_RS28135.

Purine synthesis
- ATP + Glycine + 5-Phospho-beta-D-ribosylamine => ADP + N1-(5-Phospho-D-ribosyl)glycinamide + proton + hydrogenphosphate in the cytosol. phosphoribosylglycinamide synthetase (EC 6.3.4.13), encoded by NSB1T_RS17625.
- N1-(5-Phospho-D-ribosyl)glycinamide + 10-Formyltetrahydrofolate => N2-Formyl-N1-(5-phospho-D-ribosyl)glycinamide + proton + 5,6,7,8-Tetrahydrofolate in the cytosol. phosphoribosylglycinamide formyltransferase, irreversible (EC 2.1.2.2), encoded by NSB1T_RS17315.

One carbon pool by folate
- S-Aminomethyldihydrolipoylprotein + 5,6,7,8-Tetrahydrofolate => Dihydrolipolprotein + 5,10-Methylenetetrahydrofolate + Ammonium in the cytosol. glycine cleavage complex (EC 2.1.2.10), encoded by unknown gene and NSB1T_RS0114630.

Glyoxylate Metabolism
- glyoxylate + proton + Nicotinamide adenine dinucleotide - reduced => glycolate + Nicotinamide adenine dinucleotide in the cytosol. Glycolate dehydrogenase (NAD) (EC 1.1.1.26), encoded by NSB1T_RS20555 and NSB1T_RS20555.
- glyoxylate + proton + Nicotinamide adenine dinucleotide phosphate - reduced => glycolate + Nicotinamide adenine dinucleotide phosphate in the cytosol. Glycolate Dehydrogenase (NADP) (EC 1.1.1.79), encoded by NSB1T_RS20555 and NSB1T_RS20555.

Transport, extracellular
- Glycylleucine + Water <=> Glycine + L-leucine in the cytosol. Hydrolysis of Glycylleucine (EC 3.4.11.2), encoded by NSB1T_RS23910 or NSB1T_RS27310 or NSB1T_RS22110.
- Glycylproline + Water <=> L-proline + Glycine in the cytosol. Hydrolysis of Prolylglycine (EC 3.4.13.18), encoded by NSB1T_RS23910 or NSB1T_RS27310 or NSB1T_RS22110.

Alternate Carbon and Nitrogen source, Dipeptide Metabolism
- Glycylphenylalanine + Water <=> L-phenylalanine + Glycine in the cytosol. Hydrolysis of Glycylphenylalanine (EC 3.4.11.2), encoded by NSB1T_RS23910 or NSB1T_RS27310 or NSB1T_RS22110.

Glutathione metabolism
- 2 Reduced glutathione + Nicotinamide adenine dinucleotide phosphate <=> Oxidized glutathione + proton + Nicotinamide adenine dinucleotide phosphate - reduced in the cytosol. glutathione disulfide reductase (EC 1.8.1.7), no gene assigned.

Teichoic acid biosynthesis
- all-trans-Hexaprenyl diphosphate + Isopentenyl diphosphate => all-trans-Heptaprenyl diphosphate + Diphosphate in the cytosol. trans-hexaprenyltranstransferase (EC 2.5.1.30), encoded by NSB1T_RS18080.

Amino acids and related molecules
- 2-Oxoglutarate + L-Histidinol phosphate <=> 3-(Imidazol-4-yl)-2-oxopropyl phosphate + L-glutamate in the cytosol. Histidinol-phosphate aminotransferase (EC 2.6.1.9), encoded by NSB1T_RS27110 and unknown gene.

Phenylalanine metabolism
- L-Arogenate + Oxaloacetate <=> L-aspartate + Prephenate in the cytosol. L-arogenate:2-oxoglutarate aminotransferase (EC 2.6.1.57), encoded by NSB1T_RS26540.

Transport, ABC system
- D-Mannose [periplasm] + ATP [cytosol] + Water [cytosol] => ADP [cytosol] + proton [cytosol] + D-Mannose [cytosol] + hydrogenphosphate [cytosol]. mannose transport via ABC transporter, periplasmatic, no gene assigned.

Nucleotides and nucleic acids
- dTTP + Nicotinamide adenine dinucleotide => dTDP + proton + Nicotinamide adenine dinucleotide phosphate in the cytosol. NAD kinase (dTTP) (EC 2.7.1.23), encoded by NSB1T_RS20795.

Nicotinate and nicotinamide metabolism
- Nicotinate + proton + 5-Phospho-alpha-D-ribose 1-diphosphate => Nicotinate D-ribonucleotide + Diphosphate in the cytosol. NAPRTase (EC 2.4.2.11), no gene assigned.

Vitamin B2 metabolism
- NMN + Water => N-Ribosylnicotinamide + hydrogenphosphate in the cytosol. 5-Nucleotidase (dTMP) (EC 3.1.3.35, 3.1.3.5, 3.1.3.89), encoded by NSB1T_RS27770 or NSB1T_RS27775.

Valine, leucine and isoleucine degradation
- 4-methyl-2-oxopentanoate + Coenzyme A + Nicotinamide adenine dinucleotide <=> Carbon dioxide + Isovaleryl-CoA + Nicotinamide adenine dinucleotide - reduced in the cytosol. 2-oxoisovalerate dehydrogenase (acylating; 4-methyl-2-oxopentaoate) (EC 1.2.1.25), no gene assigned.
- 3-methyl-2-oxopentanoate + Coenzyme A + Nicotinamide adenine dinucleotide => 2-methylbutanoyl-CoA(4-) + Carbon dioxide + Nicotinamide adenine dinucleotide - reduced in the cytosol. 2-oxoisovalerate dehydrogenase (acylating; 3-methyl-2-oxopentanoate) (EC 1.2.1.25), no gene assigned.

Pyrimidine synthesis
- Orotate + 5-Phospho-alpha-D-ribose 1-diphosphate => Orotidine 5-phosphate + Diphosphate in the cytosol. Orotidine-5-phosphate pyrophosphate phosphoribosyltransferase (EC 2.4.2.10), encoded by NSB1T_RS28100.

aminophosphonate metabolism
- Water + Phosphonoacetaldehyde => Acetaldehyde + hydrogenphosphate in the cytosol. phosphonoacetaldehyde hydrolase (EC 3.11.1.1), encoded by NSB1T_RS16580.

Peptidoglycan Metabolism
- UDP-N-acetylmuramoyl-L-alanyl-gamma-D-glutamyl-L-lysyl-D-alanyl-D-alanine + Undecaprenyl phosphate => Undecaprenyl-diphospho-N-acetylmuramoyl-L-alanyl-gamma-D-glutamyl-L-lysyl-D-alanyl-D-alanine + UMP in the cytosol. phospho-N-acetylmuramoyl-pentapeptide-transferase (gamma-glutamate) (EC 2.7.8.13), encoded by NSB1T_RS27850.
- Undecaprenyl-diphospho-N-acetylmuramoyl-L-alanyl-gamma-D-glutamyl-L-lysyl-D-alanyl-D-alanine + UDP-N-acetyl-alpha-D-glucosamine(2-) => Undecaprenyl-diphospho-N-acetylmuramoyl-(N-acetylglucosamine)-L-alanyl-gamma-D-glutamyl-L-lysyl-D-alanyl-D-alanine + proton + UDP in the cytosol. UDP-N-acetylglucosamine-N-acetylmuramyl-(pentapeptide)pyrophosphoryl-undecaprenol N-acetylglucosamine transferase (EC 2.4.1.227), encoded by NSB1T_RS27840.

Vitamin B6 metabolism
- 3-Amino-2-oxopropyl phosphate + 1-deoxy-D-xylulose 5-phosphate => Pyridoxine 5-phosphate + 2 Water + proton + hydrogenphosphate in the cytosol. pyridoxine 5-phosphate synthase (EC 2.6.99.2), encoded by NSB1T_RS20790.
- Nicotinamide adenine dinucleotide + O-Phospho-4-hydroxy-L-threonine <=> 2-Amino-3-oxo-4-phosphonooxybutyrate + proton + Nicotinamide adenine dinucleotide - reduced in the cytosol. NAD-dependent threonine 4-phosphate dehydrogenase (EC 1.1.1.262), encoded by NSB1T_RS16450.

Central Metabolism
- ATP + hydrogenphosphate + Pyruvate => AMP + proton + Phosphoenolpyruvate + Diphosphate in the cytosol. Pyruvate,phosphate dikinase. (EC 2.7.9.1), encoded by NSB1T_RS16015.

CoA Biosynthesis
- D-4-Phosphopantothenate + ATP + L-cysteine => N-((R)-4-Phosphopantothenoyl)-L-cysteine + AMP + proton + Diphosphate in the cytosol. Phosphopantothenate-Cysteine Ligase (EC 6.3.2.-, 6.3.2.5), encoded by NSB1T_RS21095.

Nucleotides
- ATP + proton + sulfate => 5-adenylyl sulfate(2-) + Diphosphate in the cytosol. Sulfate Adenylyltransferase (EC 2.7.7.4), encoded by NSB1T_RS26265 or NSB1T_RS26260.

ROS Detoxification
- 2 superoxide + 2 proton => Hydrogen peroxide + O2 in the cytosol. Superoxide Dismutase (EC 1.15.1.1), encoded by NSB1T_RS15575 or NSB1T_RS24895.
- 2 Hydrogen peroxide => 2 Water + O2 in the cytosol. Hydrogen-Peroxide:Hydrogen-Peroxide Oxidoreductase Ec:1.11.1.6, encoded by NSB1T_RS23795.

Plant polysaccharide degradation
- Stachyose + Water <=> D-Galactose + Raffinose in the cytosol. a-galactosidase (stachyose) (EC 3.2.1.22), encoded by NSB1T_RS18720 or NSB1T_RS17035 or NSB1T_RS18790.

Cofactor and Prosthetic Group Metabolism
- Hydrogen peroxide + Reduced thioredoxin => 2 Water + Oxidized thioredoxin in the cytosol. hydrogen peroxide reductase (thioredoxin) (EC 1.11.1.7), encoded by NSB1T_RS20275 or NSB1T_RS0115115 or NSB1T_RS19310 or NSB1T_RS27805 or NSB1T_RS21570 or NSB1T_RS23375.

Sulfur metabolism
- proton + Nicotinamide adenine dinucleotide phosphate - reduced + Oxidized thioredoxin <=> Nicotinamide adenine dinucleotide phosphate + Reduced thioredoxin in the cytosol. Thioredoxin reductase (EC 1.8.1.9), encoded by NSB1T_RS26640.

Tryptophan metabolism
- C-(3-Indolyl)-glycerol 3-phosphate <=> Glyceraldehyde 3-phosphate + Indole in the cytosol. (1S,2R)-1-C-(indol-3-yl)glycerol 3-phosphate (EC 4.2.1.20), encoded by NSB1T_RS19120 and NSB1T_RS19090.